A KEGG organism pathway
Organism: Rhizobium etli bv. phaseoli IE4803 (Prokaryotes > Bacteria > Alphaproteobacteria > Rhizobium)
Genes are placed on KEGG's reference pathway by orthology. The organism may not use every step.

Reaction sequence 1:
1. Glycerone phosphate <=> D-Glyceraldehyde 3-phosphate. D-Glyceraldehyde 3-phosphate <=> Glycerone phosphate (R01015, EC 5.3.1.1). Catalysed by triosephosphate isomerase (TIM): tpiA (IE4803_CH02203).
2. D-Glyceraldehyde 3-phosphate <=> 3-Phospho-D-glyceroyl phosphate. D-Glyceraldehyde 3-phosphate + Orthophosphate + NAD+ <=> 3-Phospho-D-glyceroyl phosphate + NADH + H+ (R01061, EC 1.2.1.12). Catalysed by glyceraldehyde 3-phosphate dehydrogenase (phosphorylating): gap (IE4803_CH03852).
3. 3-Phospho-D-glyceroyl phosphate <=> 3-Phospho-D-glycerate. ATP + 3-Phospho-D-glycerate <=> ADP + 3-Phospho-D-glyceroyl phosphate (R01512, EC 2.7.2.3). Catalysed by phosphoglycerate kinase: pgk (IE4803_CH03856).
4. 3-Phospho-D-glycerate <=> 2-Phospho-D-glycerate. 2-Phospho-D-glycerate <=> 3-Phospho-D-glycerate (R01518, EC 5.4.2.11). Catalysed by 2,3-bisphosphoglycerate-dependent phosphoglycerate mutase: gpmA-1 (IE4803_CH00189), IE4803_CH02395, gpmA-2 (IE4803_PB00221).
5. 2-Phospho-D-glycerate <=> Phosphoenolpyruvate. 2-Phospho-D-glycerate <=> Phosphoenolpyruvate + H2O (R00658, EC 4.2.1.11). Catalysed by enolase 1/2/3: eno-1 (IE4803_CH01988), eno-2 (IE4803_CH02260).
6. Phosphoenolpyruvate => Pyruvate. ATP + Pyruvate <=> ADP + Phosphoenolpyruvate (R00200, EC 2.7.1.40). Catalysed by pyruvate kinase: IE4803_CH03916.

Reaction sequence 2:
1. Pyruvate + Thiamin diphosphate => 2-(alpha-Hydroxyethyl)thiamine diphosphate. Pyruvate + Thiamin diphosphate <=> 2-(alpha-Hydroxyethyl)thiamine diphosphate + CO2 (R00014, EC 1.2.4.1). Catalysed by pyruvate dehydrogenase E1 component subunit alpha: pdhA (IE4803_CH01990); pyruvate dehydrogenase E1 component subunit beta: pdhB-1 (IE4803_CH01991).
2. 2-(alpha-Hydroxyethyl)thiamine diphosphate + Enzyme N6-(lipoyl)lysine <=> [Dihydrolipoyllysine-residue acetyltransferase] S-acetyldihydrolipoyllysine + Thiamin diphosphate (R03270, EC 1.2.4.1). Catalysed by pyruvate dehydrogenase E1 component subunit alpha: pdhA; pyruvate dehydrogenase E1 component subunit beta: pdhB-1.
3. [Dihydrolipoyllysine-residue acetyltransferase] S-acetyldihydrolipoyllysine <=> Acetyl-CoA + Enzyme N6-(dihydrolipoyl)lysine. Acetyl-CoA + Enzyme N6-(dihydrolipoyl)lysine <=> CoA + [Dihydrolipoyllysine-residue acetyltransferase] S-acetyldihydrolipoyllysine (R02569, EC 2.3.1.12). Catalysed by pyruvate dehydrogenase E2 component (dihydrolipoyllysine-residue acetyltransferase): pdhC-1 (IE4803_CH01992), acoC-1 (IE4803_CH03665), acoC-2 (IE4803_CH03678), pdhC-2 (IE4803_CH03692).
* Alternative to steps 1-3: Pyruvate => Acetyl-CoA. Pyruvate + CoA + NAD+ <=> Acetyl-CoA + CO2 + NADH + H+ (R00209, EC 1.2.1.104). Catalysed by pyruvate dehydrogenase E1 component subunit alpha: pdhA; pyruvate dehydrogenase E1 component subunit beta: pdhB-1; dihydrolipoyl dehydrogenase: lpdA-1 (IE4803_CH01995), lpdA-2 (IE4803_CH03691), IE4803_CH04265, lpdV (IE4803_PD00073); pyruvate dehydrogenase E2 component (dihydrolipoyllysine-residue acetyltransferase): pdhC-1, acoC-1, acoC-2, pdhC-2.
4. Enzyme N6-(dihydrolipoyl)lysine <=> Enzyme N6-(lipoyl)lysine. Enzyme N6-(dihydrolipoyl)lysine + NAD+ <=> Enzyme N6-(lipoyl)lysine + NADH + H+ (R07618, EC 1.8.1.4). Catalysed by dihydrolipoyl dehydrogenase: lpdA-1, lpdA-2, IE4803_CH04265, lpdV.

Reaction sequence 3 (genes listed for only part of it):
1. alpha-D-Glucose => alpha-D-Glucose 6-phosphate. ATP + alpha-D-Glucose <=> ADP + alpha-D-Glucose 6-phosphate (R01786, EC 2.7.1.2). Catalysed by glucokinase: glk (IE4803_CH00192); glucokinase: IE4803_CH02244.
2. alpha-D-Glucose 6-phosphate <=> D-Fructose 6-phosphate (R13199, EC 5.3.1.9). Catalysed by glucose-6-phosphate isomerase: pgi (IE4803_CH00515).
3. D-Fructose 6-phosphate => D-Fructose 1,6-bisphosphate. Reaction R00756 or R05805. No gene is listed for this step.
4. D-Fructose 1,6-bisphosphate <=> Glycerone phosphate + D-Glyceraldehyde 3-phosphate (R01068, EC 4.1.2.13). Catalysed by fructose-bisphosphate aldolase, class I: IE4803_CH03857; fructose-bisphosphate aldolase, class II: cbbA (IE4803_CH03690).
5. Glycerone phosphate <=> D-Glyceraldehyde 3-phosphate. Reaction R01015 (tpiA), as in step 1 of reaction sequence 1.
6. D-Glyceraldehyde 3-phosphate <=> 3-Phospho-D-glyceroyl phosphate. Reaction R01061 (gap), as in step 2 of reaction sequence 1.
7. 3-Phospho-D-glyceroyl phosphate <=> 3-Phospho-D-glycerate. Reaction R01512 (pgk), as in step 3 of reaction sequence 1.
8. 3-Phospho-D-glycerate <=> 2-Phospho-D-glycerate. Reaction R01518 (gpmA-1, IE4803_CH02395, gpmA-2), as in step 4 of reaction sequence 1.
9. 2-Phospho-D-glycerate <=> Phosphoenolpyruvate. Reaction R00658 (eno-1, eno-2), as in step 5 of reaction sequence 1.
10. Phosphoenolpyruvate => Pyruvate. Reaction R00200 (IE4803_CH03916), as in step 6 of reaction sequence 1.

Further reactions:
* Oxaloacetate => Phosphoenolpyruvate. ATP + Oxaloacetate <=> ADP + Phosphoenolpyruvate + CO2 (R00341, EC 4.1.1.49). Catalysed by phosphoenolpyruvate carboxykinase (ATP): pckA (IE4803_CH00036).
* alpha-D-Glucose <=> beta-D-Glucose (R01602, EC 5.1.3.3). Catalysed by aldose 1-epimerase: IE4803_CH04079, galM (IE4803_CH04420).
* beta-D-Glucose => beta-D-Glucose 6-phosphate. ATP + beta-D-Glucose <=> ADP + beta-D-Glucose 6-phosphate (R01600, EC 2.7.1.2). Catalysed by glucokinase: glk; glucokinase: IE4803_CH02244.
* alpha-D-Glucose 6-phosphate <=> beta-D-Glucose 6-phosphate (R02739, EC 5.3.1.9). Catalysed by glucose-6-phosphate isomerase: pgi.
* alpha-D-Glucose 6-phosphate <=> beta-D-Fructose 6-phosphate (R02740, EC 5.3.1.9). Catalysed by glucose-6-phosphate isomerase: pgi.
* D-Fructose 6-phosphate <=> D-Fructose 1,6-bisphosphate. Diphosphate + D-Fructose 6-phosphate <=> Orthophosphate + D-Fructose 1,6-bisphosphate (R00764, EC 2.7.1.90). Catalysed by diphosphate-dependent phosphofructokinase: IE4803_CH03088.
* Pyruvate <=> Phosphoenolpyruvate. ATP + Pyruvate + Orthophosphate <=> AMP + Phosphoenolpyruvate + Diphosphate (R00206, EC 2.7.9.1). Catalysed by pyruvate, orthophosphate dikinase: ppdK (IE4803_CH01009).
* Acetate => Acetyl-CoA. ATP + Acetate + CoA <=> AMP + Diphosphate + Acetyl-CoA (R00235, EC 6.2.1.1). Catalysed by acetyl-CoA synthetase: IE4803_CH04145, acsA-1 (IE4803_CH04498), acsA-2 (IE4803_PC00570).
* Acetaldehyde <=> Acetate. Acetaldehyde + NAD+ + H2O <=> Acetate + NADH + H+ (R00710, EC 1.2.1.3). Catalysed by aldehyde dehydrogenase (NAD+): IE4803_PC00353, IE4803_PC00600.
* Acetaldehyde <=> Acetate. Acetaldehyde + NADP+ + H2O <=> Acetate + NADPH + H+ (R00711, EC 1.2.1.-). Catalysed by aldehyde dehydrogenase: IE4803_CH04109.
* Ethanol <=> Acetaldehyde. Ethanol + NADP+ <=> Acetaldehyde + NADPH + H+ (R00746, EC 1.1.1.2). Catalysed by alcohol dehydrogenase (NADP+): adhC (IE4803_CH02891).
* Ethanol <=> Acetaldehyde. Ethanol + NAD+ <=> Acetaldehyde + NADH + H+ (R00754, EC 1.1.1.1). Catalysed by alcohol dehydrogenase: IE4803_CH01220; S-(hydroxymethyl)glutathione dehydrogenase / alcohol dehydrogenase: adhI-1 (IE4803_CH02281), adhI-2 (IE4803_PC00394); alcohol dehydrogenase, propanol-preferring: IE4803_CH01220, IE4803_PB00059.
* D-Glucose 1-phosphate <=> alpha-D-Glucose 6-phosphate (R00959, EC 5.4.2.2). Catalysed by phosphoglucomutase: pgm (IE4803_CH03976).

The pathway described above: Glycolysis / Gluconeogenesis - Rhizobium etli bv. phaseoli IE4803
KEGG pathway rep00010
Class: Metabolism > Carbohydrate metabolism

Modules complete in this genome:
* Glycolysis, core module involving three-carbon compounds (M00002)
* Pyruvate oxidation, pyruvate => acetyl-CoA (M00307)
